# Histidine metabolism - Leptolyngbya sp. 7M
KEGG pathway lept00340
Organism: Leptolyngbya sp. 7M (Prokaryotes > Bacteria > Cyanobacteriota > Leptolyngbya)
Projected from a reference pathway through KEGG orthologs, so not all of it need apply to this organism.
Only part of this genome's gene assignments is listed here.
Class: Metabolism > Amino acid metabolism

Histidine biosynthesis, PRPP => histidine (module M00026, complete in this genome)
Step 1: 5-Phospho-alpha-D-ribose 1-diphosphate <=> 1-(5-Phospho-D-ribosyl)-ATP. 1-(5-Phospho-D-ribosyl)-ATP + Diphosphate <=> ATP + 5-Phospho-alpha-D-ribose 1-diphosphate (R01071, EC 2.4.2.17). Catalysed by ATP phosphoribosyltransferase: hisG (JVX88_00670).
Step 2: 1-(5-Phospho-D-ribosyl)-ATP => Phosphoribosyl-AMP. Reaction R04035.
Step 3: Phosphoribosyl-AMP => 5-(5-Phospho-D-ribosylaminoformimino)-1-(5-phosphoribosyl)-imidazole-4-carboxamide. Reaction R04037.
Step 4: 5-(5-Phospho-D-ribosylaminoformimino)-1-(5-phosphoribosyl)-imidazole-4-carboxamide <=> N-(5'-Phospho-D-1'-ribulosylformimino)-5-amino-1-(5''-phospho-D-ribosyl)-4-imidazolecarboxamide (R04640, EC 5.3.1.16). Catalysed by phosphoribosylformimino-5-aminoimidazole carboxamide ribotide isomerase: hisA (JVX88_00645).
Step 5: N-(5'-Phospho-D-1'-ribulosylformimino)-5-amino-1-(5''-phospho-D-ribosyl)-4-imidazolecarboxamide => D-erythro-1-(Imidazol-4-yl)glycerol 3-phosphate. N-(5'-Phospho-D-1'-ribulosylformimino)-5-amino-1-(5''-phospho-D-ribosyl)-4-imidazolecarboxamide + L-Glutamine <=> D-erythro-1-(Imidazol-4-yl)glycerol 3-phosphate + 1-(5'-Phosphoribosyl)-5-amino-4-imidazolecarboxamide + L-Glutamate (R04558, EC 4.3.2.10). Catalysed by imidazole glycerol-phosphate synthase subunit HisF: hisF (JVX88_00640); imidazole glycerol-phosphate synthase subunit HisH: hisH (JVX88_00650).
Step 6: D-erythro-1-(Imidazol-4-yl)glycerol 3-phosphate => 3-(Imidazol-4-yl)-2-oxopropyl phosphate. D-erythro-1-(Imidazol-4-yl)glycerol 3-phosphate <=> 3-(Imidazol-4-yl)-2-oxopropyl phosphate + H2O (R03457, EC 4.2.1.19). Catalysed by imidazoleglycerol-phosphate dehydratase / histidinol-phosphatase: hisB (JVX88_00655).
Step 7: 3-(Imidazol-4-yl)-2-oxopropyl phosphate <=> L-Histidinol phosphate. L-Histidinol phosphate + 2-Oxoglutarate <=> 3-(Imidazol-4-yl)-2-oxopropyl phosphate + L-Glutamate (R03243, EC 2.6.1.9). Catalysed by histidinol-phosphate aminotransferase: hisC (JVX88_00660).
Step 8: L-Histidinol phosphate => L-Histidinol. L-Histidinol phosphate + H2O <=> L-Histidinol + Orthophosphate (R03013, EC 3.1.3.15). Catalysed by imidazoleglycerol-phosphate dehydratase / histidinol-phosphatase: hisB.
Step 9: L-Histidinol => L-Histidinal. L-Histidinol + NAD+ <=> L-Histidinal + NADH + H+ (R03012, EC 1.1.1.23). Catalysed by histidinol dehydrogenase: hisD (JVX88_00665).
Step 10: L-Histidinal => L-Histidine. L-Histidinal + H2O + NAD+ <=> L-Histidine + NADH + H+ (R01163, EC 1.1.1.23). Catalysed by histidinol dehydrogenase: hisD.

Histidine degradation, histidine => N-formiminoglutamate => glutamate (module M00045, complete in this genome)
Step 1: L-Histidine => Urocanate. L-Histidine <=> Urocanate + Ammonia (R01168, EC 4.3.1.3). Catalysed by histidine ammonia-lyase: hutH (JVX88_08290).
Step 2: Urocanate => 4-Imidazolone-5-propanoate. 4-Imidazolone-5-propanoate <=> Urocanate + H2O (R02914, EC 4.2.1.49). Catalysed by urocanate hydratase: hutU (JVX88_05515).
Step 3: 4-Imidazolone-5-propanoate => N-Formimino-L-glutamate. 4-Imidazolone-5-propanoate + H2O <=> N-Formimino-L-glutamate (R02288, EC 3.5.2.7). Catalysed by imidazolonepropionase: hutI (JVX88_08285).
Step 4: N-Formimino-L-glutamate => N-Formyl-L-glutamate. Reaction R02286.
Step 5: N-Formyl-L-glutamate => L-Glutamate. Reaction R00525.

Further reactions
- L-Histidine => Hercynine. L-Histidine + 3 S-Adenosyl-L-methionine + H+ <=> Hercynine + 3 S-Adenosyl-L-homocysteine (R01169, EC 2.1.1.44). Catalysed by L-histidine Nalpha-methyltransferase: egtD (JVX88_12980), egtD (JVX88_14765).
- N-Formyl-L-aspartate => L-Aspartate. N-Formyl-L-aspartate + H2O <=> Formate + L-Aspartate (R00526, EC 3.5.1.15). Catalysed by aspartoacylase: JVX88_15425.

Modules complete in this genome
- Histidine biosynthesis, PRPP => histidine (M00026)
- Histidine degradation, histidine => N-formiminoglutamate => glutamate (M00045)
